Reactions with no subsystem in Eubacterium yurii subsp margaretiae ATCC 43715
Subsystem of EMBL GEMs Eubacterium yurii subsp margaretiae ATCC 43715, a genome-scale metabolic model of Eubacterium yurii subsp margaretiae ATCC 43715. It holds 13 reactions and 8 genes.

1. Alcohol dehydrogenase (ethanol, NADP) (ALCD2yi), EC 1.1.1.71
   Acetaldehyde + H+ + Nicotinamide adenine dinucleotide phosphate - reduced => Ethanol + Nicotinamide adenine dinucleotide phosphate  (cytosol)
   Genes: WP_040444905.1

2. Alcohol dehydrogenase (butanol) NADP depnedent (ALCD4y), EC 1.1.1, 1.1.1.-, 1.1.1.1
   Nicotinamide adenine dinucleotide phosphate + Butanol => Butanal + H+ + Nicotinamide adenine dinucleotide phosphate - reduced  (cytosol)
   Genes: WP_005367217.1

3. 3 hydroxyacyl CoA dehydratase  3 hydroxydodecanoyl CoA (ECOAH5_2)
   (S)-3-Hydroxydodecanoyl-CoA <=> H2O + Trans Dodec 2 enoyl CoA  (cytosol)
   Genes: WP_009083411.1

4. 3 hydroxyacyl CoA dehydrogenase  acetoacetyl CoA (HACD1_2)
   Acetoacetyl-CoA + H+ + Nicotinamide adenine dinucleotide - reduced <=> Nicotinamide adenine dinucleotide + S 3 Hydroxybutyryl CoA  (cytosol)
   Genes: WP_005366344.1

5. 3 hydroxyacyl CoA dehydratase  3 hydroxybutanoyl CoA (ECOAH1_2)
   S 3 Hydroxybutyryl CoA <=> Crotonoyl-CoA + H2O  (cytosol)
   Genes: WP_009083411.1

6. Acetohydroxy acid isomeroreductase (KARA1i), EC 1.1.1.86
   (S)-2-Acetolactate + H+ + Nicotinamide adenine dinucleotide phosphate - reduced => (R)-2,3-Dihydroxy-3-methylbutanoate + Nicotinamide adenine dinucleotide phosphate  (cytosol)
   Genes: WP_005364636.1

7. Phosphoglycerate kinase (PGK_1)
   3-Phospho-D-glyceroyl phosphate + ADP <=> 3-Phospho-D-glycerate + ATP  (cytosol)

8. SCYSSL (SCYSSL_1)
   2 Reduced glutathione + S-Sulfo-L-cysteine <=> L-Cysteine + Oxidized glutathione + H+ + Sulfite  (cytosol)

9. Cysteine lyase (nadph) (CYSLY3)
   L-Cysteine + H+ + Nicotinamide adenine dinucleotide phosphate - reduced => L-Alanine + Hydrogen sulfide + Nicotinamide adenine dinucleotide phosphate  (cytosol)
   Genes: WP_005366967.1

10. Biomass reaction (Growth)
   0.000215957 10-Formyltetrahydrofolate + 0.497466 L-Alanine + 0.000215957 S-Adenosyl-L-methionine + 0.286451 L-Arginine + 0.233442 L-Asparagine + 0.233442 L-Aspartate + 52.4155 ATP + 0.00504062 Calcium + 0.00504062 Chloride + 0.000557809 Coenzyme A + 9.68419e-05 Co2+ + 0.129292 CTP + 0.000686609 Cu2+ + 0.0886878 L-Cysteine + 0.0253397 DATP + 0.0261638 DCTP + 0.0261638 DGTP + 0.0253397 DTTP + 0.000215957 Flavin adenine dinucleotide oxidized + 0.00650293 Fe2+ + 0.00756142 Fe3+ + 0.254849 L-Glutamine + 0.254849 L-Glutamate + 0.59329 Glycine + 0.208303 GTP + 47.0666 H2O + 0.0917461 L-Histidine + 0.281354 L-Isoleucine + 0.189029 Potassium + 0.436303 L-Leucine + 0.332324 L-Lysine + 0.148832 L-Methionine + 0.00840103 Magnesium + 0.000215957 5,10-Methylenetetrahydrofolate + 0.000669178 Mn2+ + 9.68419e-05 Menaquinol 8 + 0.00177318 Nicotinamide adenine dinucleotide + 0.000432883 Nicotinamide adenine dinucleotide phosphate + 0.179414 L-Phenylalanine + 0.214074 L-Proline + 0.000215957 Pyridoxal 5'-phosphate + 0.000215957 Riboflavin + 0.208977 L-Serine + 0.004201 Sulfate + 0.000215957 5,6,7,8-Tetrahydrofolate + 0.000215957 Thiamine diphosphate + 0.245675 L-Threonine + 0.0550478 L-Tryptophan + 0.133541 L-Tyrosine + 0.0968419 Undecaprenyl-diphospho-N-acetylmuramoyl-(N-acetylglucosamine)-L-ala-D-glu-meso-2,6-diaminopimeloyl-D-ala-D-ala + 0.139553 UTP + 0.409798 L-Valine + 0.000330231 Zinc => 52.2462 ADP + 52.2462 H+ + 52.242 Phosphate + 0.749462 Diphosphate  (cytosol)

11. Ferredoxin : nadp reductase (FRNDPR2r_1)
   H+ + Nicotinamide adenine dinucleotide - reduced + 2 Nicotinamide adenine dinucleotide phosphate + Ferredoxin (reduced form 4:2) => Nicotinamide adenine dinucleotide + 2 Nicotinamide adenine dinucleotide phosphate - reduced + Ferredoxin (oxidized form 4:2)  (cytosol)
   Genes: WP_005365991.1

12. Pyruvate synthase (POR_2)
   Coenzyme A + Pyruvate + Ferredoxin (oxidized form 4:2) <=> Acetyl-CoA + CO2 + H+ + Ferredoxin (reduced form 4:2)  (cytosol)
   Genes: WP_005367122.1

13. Hydroxymethylglutaryl CoA synthase (ir) (HMGCOASi), EC 2.3.3.10
   Acetoacetyl-CoA + Acetyl-CoA + H2O => Coenzyme A + H+ + Hydroxymethylglutaryl CoA  (cytosol)

Genes: WP_040444905.1, WP_005367217.1, WP_005366967.1, WP_009083411.1, WP_005365991.1, WP_005366344.1, WP_005364636.1, WP_005367122.1